Vitamin B6 metabolism in Hydrogenovibrio crunogenus XCL-2
Subsystem of KBase model GCF_000012605.1, a genome-scale metabolic model of Hydrogenovibrio crunogenus XCL-2. It holds 9 reactions and 8 genes.
The model file names no subsystems; reactions are grouped by the subsystem or pathway that their identifiers have in BiGG, VMH, KEGG or MetaCyc, so a group may be only a fragment of its pathway.

- 1-deoxy-D-xylulose5-phosphate + 3-Amino-2-oxopropyl phosphate => 2 H2O + Phosphate + H+ + Pyridoxine phosphate in the cytosol. pyridoxine 5'-phosphate synthase (EC 2.6.99.2), encoded by TCR_RS03840.
- O2 + Pyridoxine phosphate => Pyridoxal phosphate + H2O2 in the cytosol. Pyridoxine 5-phosphate:oxygen oxidoreductase (deaminating) (EC 1.4.3.5), encoded by TCR_RS01855 and TCR_RS10420.
- H2O + NAD + D-Erythrose4-phosphate => NADH + 2 H+ + 4-Phosphoerythronate in the cytosol. D-erythrose 4-phosphate:NAD+ oxidoreductase (EC 1.2.1.72), encoded by TCR_RS01245.
- NAD + 4-Phosphoerythronate <=> NADH + H+ + 2-Oxo-3-hydroxy-4-phosphobutanoate in the cytosol. 4-phospho-D-erythronate:NAD+ 2-oxidoreductase (EC 1.1.1.290), encoded by TCR_RS02310.
- 2-Oxoglutarate + 4-(Phosphonooxy)-threonine <=> L-Glutamate + 2-Oxo-3-hydroxy-4-phosphobutanoate in the cytosol. O-Phospho-4-hydroxy-L-threonine:2-oxoglutarate aminotransferase (EC 2.6.1.52), encoded by TCR_RS06220.
- H2O + O2 + Pyridoxamine phosphate => NH3 + Pyridoxal phosphate + H2O2 in the cytosol. Pyridoxamine-5'-phosphate:oxygen oxidoreductase (deaminating) (EC 1.4.3.5), encoded by TCR_RS01855 and TCR_RS10420.
- NAD + 4-(Phosphonooxy)-threonine <=> NADH + H+ + 2-Amino-3-oxo-4-phosphonooxybutyrate in the cytosol. NAD-dependent threonine 4-phosphate dehydrogenase (EC 1.1.1.262), encoded by TCR_RS08650.
- H2O + 4-(Phosphonooxy)-threonine => Phosphate + 4-Hydroxy-L-threonine in the cytosol. O-Phospho-4-hydroxy-L-threonine phospho-lyase (adding water) (EC 4.2.3.1), encoded by TCR_RS06525.
- L-Glutamine + Glyceraldehyde3-phosphate + D-Ribulose5-phosphate => 3 H2O + Phosphate + Pyridoxal phosphate + L-Glutamate + H+ in the cytosol. Pyridoxal 5-phosphate synthase, no gene assigned.

Genes: TCR_RS03840, TCR_RS01245, TCR_RS01855, TCR_RS10420, TCR_RS08650, TCR_RS02310, TCR_RS06525, TCR_RS06220